Lysine degradation in an organism or community that the file does not name
Subsystem of SRR9220133.asm1 (Gibbons-Lab/2021_microbiome_course_data), a genome-scale metabolic model of an organism or community that the file does not name. It holds 3 reactions and 4 genes.
The model file names no subsystems; reactions are grouped by the subsystem or pathway that their identifiers have in BiGG, VMH, KEGG or MetaCyc, so a group may be only a fragment of its pathway.

1. BUTCT2
   Acetoacetate + Butanoyl-CoA => Acetoacetyl-CoA + Butyrate (n-C4:0)  (cytosol)
   Genes: k141_115_172 and k141_115_173

2. GCDH
   Glutaryl-CoA mitochondria <=> Crotonoyl-CoA + CO2 + H+  (cytosol)
   Genes: k141_6_113

3. OGDE1
   2 Oxoadipate + Lipoamide + H+ => S-Glutaryldihydrolipoamide + CO2  (cytosol)
   Genes: k141_28_33

Genes: k141_115_172, k141_115_173, k141_6_113, k141_28_33